# ABC transporters - Brucella sp. JSBI001
KEGG pathway bruc02010
Organism: Brucella sp. JSBI001 (Prokaryotes > Bacteria > Alphaproteobacteria > Brucella)
The steps and any description are KEGG's general ones. This genome's genes are matched to them by orthology.
Only part of this genome's gene assignments is listed here.
Class: Environmental Information Processing > Membrane transport

## Interactions and regulation (reference wiring, genes placed by orthology)
  Key: -> activation, -| inhibition, => induced expression, =| repressed expression, --- binding, -+- dissociation, ..> indirect effect, -/- lost interaction, ... state change.
  Sulfate/Thiosulfate is linked to cysT (relation type not given)
  Orthophosphate is linked to the complex of pstA + pstC (relation type not given)
  Orthophosphoric monoester is linked to the complex of phnC + phnE + phnD (relation type not given)
  Lipopolysaccharide is linked to LJ361_02965 [wzm] (relation type not given)
  Taurine is linked to tauA (relation type not given)
  Thiamine is linked to thiQ (relation type not given)
  Fe3+ is linked to LJ361_09435 [afuA] (relation type not given)
  Molybdate is linked to modA (relation type not given)
  L-Amino acid is linked to LJ361_03950 [aapM]/LJ361_11125 [aapM] (relation type not given)
  Lipopolysaccharide is linked to the complex of lptB + lptG + lptF (relation type not given)
  Heme is linked to the complex of ccmA + ccmB (relation type not given)
  Maltose/Maltodextrin is linked to ugpC/LJ361_17960 [msmX] (relation type not given)
  Betaine/Choline/L-Proline is linked to choX/LJ361_14075 [proX] (relation type not given)
  Galactose oligosaccharide/Cyclomaltodextrin/Maltodextrin is linked to ugpC/LJ361_17960 [msmX] (relation type not given)
  L-Valine/L-Leucine/L-Isoleucine is linked to the complex of LJ361_13495 [livF] + LJ361_13515 [livK]/LJ361_14855 [livK] (relation type not given)
  Melibiose/Raffinose/Isomaltotriose is linked to ugpC/LJ361_17960 [msmX] (relation type not given)
  Mannitol/D-Sorbitol is linked to ugpC/LJ361_17960 [msmX] (relation type not given)
  Sucrose/Maltose/alpha,alpha-Trehalose is linked to ugpC/LJ361_17960 [msmX] (relation type not given)
  Cellobiose is linked to ugpC/LJ361_17960 [msmX] (relation type not given)
  alpha-1,5-L-Arabinobiose/alpha-1,5-L-Arabinotriose/alpha-1,5-L-Arabinotetraose is linked to ugpC/LJ361_17960 [msmX] (relation type not given)
  Chitobiose is linked to ugpC/LJ361_17960 [msmX] (relation type not given)
  Coelichelin/Fe-enterobactin is linked to fepB (relation type not given)
  D-Glucose/D-Mannose is linked to ugpC/LJ361_17960 [msmX] (relation type not given)
  Adenosine/Inosine/Uridine is linked to the complex of LJ361_07655 [nupA]/LJ361_11275 [nupA] + LJ361_07660 [nupB] (relation type not given)
  Zinc cation is linked to the complex of znuB + znuA (relation type not given)
  Fe2+/Manganese is linked to LJ361_15015 [sitB] (relation type not given)
  D-Xylose is linked to LJ361_09525 [xylF] (relation type not given)
  AI-2/D-Ribose/D-Xylose is linked to the complex of LJ361_10905 [rbsC]/LJ361_13955 [rbsC] + LJ361_07155 [rbsB]/LJ361_08190 [rbsB] (relation type not given)
  D-Galactofuranose is linked to LJ361_19185 [ytfT] (relation type not given)
  D-Rhamnose is linked to the complex of LJ361_06350 [rhaT] + rhaS (relation type not given)
  Erythritol is linked to LJ361_09015 [eryF] (relation type not given)
  sn-Glycerol 3-phosphate is linked to ugpE (relation type not given)
  Glycerol is linked to LJ361_13595 [glpS] (relation type not given)

## Genes
  LJ361_13495: ABC transporter ATP-binding protein [K01996]
  LJ361_13515: ABC transporter substrate-binding protein [K01999]
  LJ361_14855: ABC transporter substrate-binding protein [K01999]
  choX (LJ361_07575): choline ABC transporter substrate-binding protein [K02002]
  LJ361_14075: glycine betaine ABC transporter substrate-binding protein [K02002]
  LJ361_09435: ABC transporter substrate-binding protein [K02012]
  modA (LJ361_12190): molybdate transport system substrate-binding protein [K02020]
  pstC (LJ361_22695): phosphate transport system permease protein [K02037]
  pstA (LJ361_22700): phosphate transport system permease protein [K02038]
  phnC (LJ361_05975): phosphonate transport system ATP-binding protein [K02041; EC 7.3.2.2]
  phnE (LJ361_05990): phosphonate transport system permease protein [K02042]
  phnD (LJ361_05980): phosphonate transport system substrate-binding protein [K02044]
  cysT (LJ361_00630): sulfate/thiosulfate transport system permease protein [K02046]
  cysT (LJ361_17135): sulfate/thiosulfate transport system permease protein [K02046]
  thiQ (LJ361_20895): thiamine transport system ATP-binding protein [K02062; EC 7.6.2.15]
  ccmA (LJ361_00555): heme exporter protein A [K02193; EC 7.6.2.5]
  ccmB (LJ361_00560): heme exporter protein B [K02194]
  ccmD (LJ361_00570): heme exporter protein D [K02196]
  LJ361_20355: MacB family efflux pump subunit [K05685; EC 7.6.2.-]
  ugpE (LJ361_09910): sn-glycerol 3-phosphate transport system permease protein [K05815]
  ugpE (LJ361_14745): sn-glycerol 3-phosphate transport system permease protein [K05815]
  lptB (LJ361_00870): lipopolysaccharide export system ATP-binding protein [K06861; EC 7.5.2.5]
  lptF (LJ361_03640): lipopolysaccharide export system permease protein [K07091]
  LJ361_02965: ABC transporter permease [K09690]
  ftsE (LJ361_21725): cell division transport system ATP-binding protein [K09812]
  znuA (LJ361_12570): zinc transport system substrate-binding protein [K09815]
  znuB (LJ361_12560): zinc transport system permease protein [K09816]
  LJ361_03950: amino acid ABC transporter permease [K09971]
  LJ361_11125: amino acid ABC transporter permease [K09971]
  ugpC (LJ361_01530): sn-glycerol-3-phosphate ABC transporter ATP-binding protein UgpC [K10112; EC 7.5.2.-]
  LJ361_17960: ABC transporter ATP-binding protein [K10112; EC 7.5.2.-]
  LJ361_07155: substrate-binding domain-containing protein [K10439]
  LJ361_08190: substrate-binding domain-containing protein [K10439]
  LJ361_10905: ABC transporter permease [K10440]
  LJ361_13955: ABC transporter permease [K10440]
  LJ361_09525: sugar ABC transporter substrate-binding protein [K10543]
  chvE (LJ361_19145): putative multiple sugar transport system substrate-binding protein [K10546]
  gguB (LJ361_19135): putative multiple sugar transport system permease protein [K10547]
  gguA (LJ361_19140): putative multiple sugar transport system ATP-binding protein [K10548; EC 7.5.2.-]
  rhaS (LJ361_06345): rhamnose transport system substrate-binding protein [K10559]
  LJ361_06350: sugar ABC transporter ATP-binding protein [K10562; EC 7.5.2.-]
  LJ361_15015: manganese/iron ABC transporter ATP-binding protein [K11607]
  lptG (LJ361_03635): lipopolysaccharide export system permease protein [K11720]
  tauA (LJ361_06665): taurine transport system substrate-binding protein [K15551]
  cydC (LJ361_06505): ATP-binding cassette, subfamily C, bacterial CydC [K16012]
  cydD (LJ361_06510): ATP-binding cassette, subfamily C, bacterial CydD [K16013]
  LJ361_09015: ABC transporter permease [K17203]
  LJ361_13595: ABC transporter ATP-binding protein [K17324]
  LJ361_18200: ABC transporter ATP-binding protein/permease [K18893]
  fepB (LJ361_13080): ferric enterobactin transport system substrate-binding protein [K23185]
  LJ361_19185: ABC transporter permease [K23509]
  LJ361_07660: ABC transporter permease [K23535]
  LJ361_07655: ABC transporter ATP-binding protein [K23537]
  LJ361_11275: ABC transporter ATP-binding protein [K23537]
